Vitamin B6 metabolism in Staphylococcus aureus subsp. aureus 11819-97
Subsystem of 1123523.3 (emmamglass/PATHGENN), a genome-scale metabolic model of Staphylococcus aureus subsp. aureus 11819-97. It holds 7 reactions and 8 genes.
The model file names no subsystems; reactions are grouped by the subsystem or pathway that their identifiers have in BiGG, VMH, KEGG or MetaCyc, so a group may be only a fragment of its pathway.
Identifiers like sau:SA0537 are KEGG genes, often of other species, which seem to stand in for this genome's matching genes.

reaction | equation | compartment | EC | gene rule | PMID
rxn38692_c: 2.7.1.35 (Plastidal) | Pyridoxol + ATP <-> Pyridoxine phosphate + ADP + H+ | cytosol | 2.7.1.-, 2.7.1.35 | sau:SA0537 or rsk:RSKD131_0231 | -
rxn38694_c: 2.7.1.35 (Plastidal) | PM + ATP <-> Pyridoxamine phosphate + ADP + H+ | cytosol | 2.7.1.35 | sau:SA0537 or rsk:RSKD131_0231 | -
rxn38275_c: PYRIDOXINE-4-DEHYDROGENASE-RXN | NADP + Pyridoxol <-> NADPH + H+ + Pyridoxal | cytosol | 1.1.1.65 | pcay:FRD00_18030 or lcy:LC20004_06985 or eda:GWR55_17120 | -
rxn38691_c: Rxnbwi-11.D | Pyridoxal + ATP <-> Pyridoxal phosphate + ADP + H+ | cytosol | 2.7.1.35 | sau:SA0537 or rsk:RSKD131_0231 | -
rxn03446_c: O-Phospho-4-hydroxy-L-threonine phospho-lyase (adding water) | 4-(Phosphonooxy)-threonine + H2O -> 4-Hydroxy-L-threonine + Phosphate | cytosol | 4.2.3.1 | sam:MW1216 or cfm:BJL90_20215 | -
rxn03951_c: NAD-dependent threonine 4-phosphate dehydrogenase | NAD + 4-(Phosphonooxy)-threonine <-> 2-Amino-3-oxo-4-phosphonooxybutyrate + NADH + H+ | cytosol | 1.1.1.262 | rhj:HZY79_12550 | -
rxn05116_c: rxn05116 | H+ + 2-Amino-3-oxo-4-phosphonooxybutyrate -> 3-Amino-2-oxopropyl phosphate + CO2 | cytosol | - | rhj:HZY79_12550 | -